One subsystem of AGORA2 Staphylococcus aureus subsp aureus 21178, a genome-scale metabolic model of Staphylococcus aureus subsp aureus 21178, version 2.01: 188 reactions and 146 genes (part 1 of 2).

- 2-Oxobutanoate [extracellular space] + H+ [extracellular space] <-> 2-Oxobutanoate [cytosol] + H+ [cytosol]. 2-Oxobutanoate transport via proton symport, reversible, no gene assigned.
- Acetaldehyde [extracellular space] <-> Acetaldehyde [cytosol]. Acetaldehyde Reversible Transport, no gene assigned.
- N-acetyl-D-glucosamine [extracellular space] + Phosphoenolpyruvate [cytosol] -> N-acetyl-D-glucosamine 6-phosphate(2-) [cytosol] + Pyruvate [cytosol]. N-Acetyl-D-glucosamine transport via PEP:Pyr PTS (EC 2.7.1.69), encoded by (SA21178_RS05885 or SA21178_RS16990) and (SA21178_RS16990 or SA21178_RS05885) and unknown gene and SA21178_RS18230.
- N-acetylneuraminate [extracellular space] + ATP [cytosol] + H2O [cytosol] -> N-acetylneuraminate [cytosol] + ADP [cytosol] + H+ [cytosol] + phosphate [cytosol]. N-acetylneuraminic acid uptake via ABC transporter, no gene assigned.
- (R)-Acetoin [extracellular space] <-> (R)-Acetoin [cytosol]. R acetoin diffusion, no gene assigned.
- Acetate [extracellular space] <-> Acetate [cytosol]. acetate transporter, no gene assigned.
- Adenosine [extracellular space] + H+ [extracellular space] <-> Adenosine [cytosol] + H+ [cytosol]. Adenosine Transport Cnt3, encoded by SA21178_RS09670.
- 2-Oxoglutarate [extracellular space] + H+ [extracellular space] <-> 2-Oxoglutarate [cytosol] + H+ [cytosol]. 2-oxoglutarate reversible transport via symport, encoded by SA21178_RS12065.
- L-alanyl-L-aspartate [extracellular space] + ATP [cytosol] + H2O [cytosol] -> ADP [cytosol] + L-alanyl-L-aspartate [cytosol] + H+ [cytosol] + phosphate [cytosol]. L-alanyl-L-aspartate transport via ABC system, encoded by (SA21178_RS16595 or SA21178_RS16575) or (SA21178_RS16605 or SA21178_RS16565) or (SA21178_RS16580 or SA21178_RS16600) or SA21178_RS06995 or (SA21178_RS16585 or SA21178_RS16590 or SA21178_RS15430).
- L-alanyl-L-glutamine [extracellular space] + ATP [cytosol] + H2O [cytosol] -> ADP [cytosol] + L-alanyl-L-glutamine [cytosol] + H+ [cytosol] + phosphate [cytosol]. L-alanyl-L-glutamine transport via ABC system, encoded by (SA21178_RS16575 or SA21178_RS16595) or (SA21178_RS16605 or SA21178_RS16565) or (SA21178_RS16600 or SA21178_RS16580) or SA21178_RS06995 or (SA21178_RS15430 or SA21178_RS16585 or SA21178_RS16590).
- L-alanyl-L-glutamate [extracellular space] + ATP [cytosol] + H2O [cytosol] -> ADP [cytosol] + L-alanyl-L-glutamate [cytosol] + H+ [cytosol] + phosphate [cytosol]. L-alanyl-L-glutamate transport via ABC system, encoded by (SA21178_RS16595 or SA21178_RS16575) or (SA21178_RS16565 or SA21178_RS16605) or (SA21178_RS16600 or SA21178_RS16580) or SA21178_RS06995 or (SA21178_RS15430 or SA21178_RS16590 or SA21178_RS16585).
- L-alanylglycine [extracellular space] + ATP [cytosol] + H2O [cytosol] -> ADP [cytosol] + L-alanylglycine [cytosol] + H+ [cytosol] + phosphate [cytosol]. L-alanylglycine transport via ABC system, encoded by (SA21178_RS16575 or SA21178_RS16595) or (SA21178_RS16605 or SA21178_RS16565) or (SA21178_RS16600 or SA21178_RS16580) or SA21178_RS06995 or (SA21178_RS16590 or SA21178_RS16585 or SA21178_RS15430).
- L-alanyl-L-histidine [extracellular space] + ATP [cytosol] + H2O [cytosol] -> ADP [cytosol] + L-alanyl-L-histidine [cytosol] + H+ [cytosol] + phosphate [cytosol]. L-alanyl-L-histidine transport via ABC system, encoded by (SA21178_RS16595 or SA21178_RS16575) or (SA21178_RS16605 or SA21178_RS16565) or (SA21178_RS16600 or SA21178_RS16580) or SA21178_RS06995 or (SA21178_RS15430 or SA21178_RS16585 or SA21178_RS16590).
- L-alanyl-L-leucine [extracellular space] + ATP [cytosol] + H2O [cytosol] -> ADP [cytosol] + L-alanyl-L-leucine [cytosol] + H+ [cytosol] + phosphate [cytosol]. L-alanyl-L-leucine transport via ABC system, encoded by (SA21178_RS16595 or SA21178_RS16575) or (SA21178_RS16565 or SA21178_RS16605) or (SA21178_RS16580 or SA21178_RS16600) or SA21178_RS06995 or (SA21178_RS16585 or SA21178_RS16590 or SA21178_RS15430).
- L-alanine [extracellular space] <-> L-alanine [cytosol]. Transport of Alanine via Pat4, encoded by 904724.3.1168.peg or 904724.3.2760.peg.
- L-alanyl-L-threonine [extracellular space] + ATP [cytosol] + H2O [cytosol] -> ADP [cytosol] + L-alanyl-L-threonine [cytosol] + H+ [cytosol] + phosphate [cytosol]. L-alanyl-L-threonine transport via ABC system, encoded by (SA21178_RS16575 or SA21178_RS16595) or (SA21178_RS16565 or SA21178_RS16605) or (SA21178_RS16600 or SA21178_RS16580) or SA21178_RS06995 or (SA21178_RS15430 or SA21178_RS16590 or SA21178_RS16585).
- L-alanine [extracellular space] + H+ [extracellular space] -> L-alanine [cytosol] + H+ [cytosol]. L-alanine transport in via proton symport, encoded by SA21178_RS13400.
- L-alanine [extracellular space] + Sodium [extracellular space] -> L-alanine [cytosol] + Sodium [cytosol]. Alanine-Sodium Symporter, encoded by SA21178_RS16480.
- Arbutin [extracellular space] + Phosphoenolpyruvate [cytosol] -> Arbutin 6-phosphate [cytosol] + Pyruvate [cytosol]. arbutin transport via PEP:Pyr PTS, encoded by unknown genes and SA21178_RS18230 and unknown gene.
- L-arabinose [extracellular space] + ATP [cytosol] + H2O [cytosol] -> ADP [cytosol] + L-arabinose [cytosol] + H+ [cytosol] + phosphate [cytosol]. L-arabinose transport via ABC system (EC 3.6.3.17), encoded by SA21178_RS15565.
- L-arginine [extracellular space] + ATP [cytosol] + H2O [cytosol] -> ADP [cytosol] + L-arginine [cytosol] + H+ [cytosol] + phosphate [cytosol]. L-arginine transport via ABC system (EC 3.6.3.21), encoded by 904724.3.2725_30.peg.
- L-arginine [extracellular space] + Ornithine [cytosol] <-> L-arginine [cytosol] + Ornithine [extracellular space]. Y+Lat2 Utilized Transport, encoded by 904724.3.1498.peg or 904724.3.2140.peg.
- Arsenobetaine [extracellular space] + ATP [cytosol] + H2O [cytosol] -> ADP [cytosol] + Arsenobetaine [cytosol] + H+ [cytosol] + phosphate [cytosol]. arsenobetaine transport in via ABC system, encoded by unknown gene and SA21178_RS12390 and unknown gene.
- Arsenobetaine [extracellular space] + H+ [extracellular space] <-> Arsenobetaine [cytosol] + H+ [cytosol]. arsenobetaine transport in via proton symport, encoded by SA21178_RS17830 or SA21178_RS06070.
- arsenite [extracellular space] <-> arsenite [cytosol]. arsenite transport via diffusion, encoded by SA21178_RS13320.
- arsenate [extracellular space] <-> arsenate [cytosol]. Arsenate transport via permease, encoded by SA21178_RS13320.
- L-aspartate [extracellular space] + H+ [extracellular space] <-> L-aspartate [cytosol] + H+ [cytosol]. L-aspartate reversible transport via proton symport, encoded by SA21178_RS18735.
- ATP [cytosol] + Biotin [extracellular space] + H2O [cytosol] -> ADP [cytosol] + Biotin [cytosol] + H+ [cytosol] + phosphate [cytosol]. Biotin transport via ABC system, encoded by 904724.3.1261_16.peg.
- Benzamide [extracellular space] + H+ [extracellular space] <-> Benzamide [cytosol] + H+ [cytosol]. Benzamide transport via proton symport, no gene assigned.
- benzoate [cytosol] -> benzoate [extracellular space]. beta-glucuronidase reaction product export Benzoate, no gene assigned.
- calcium(2+) [extracellular space] + H+ [cytosol] -> calcium(2+) [cytosol] + H+ [extracellular space]. Calcium transport via proton antiport, irreversible, no gene assigned.
- ATP [cytosol] + Cadmium [cytosol] + H2O [cytosol] -> ADP [cytosol] + Cadmium [extracellular space] + H+ [cytosol] + phosphate [cytosol]. cadmium transport out via ABC system (EC 3.6.3.3, 3.6.3.46), encoded by SA21178_RS08875.
- ATP [cytosol] + L-cysteinylglycine [extracellular space] + H2O [cytosol] -> ADP [cytosol] + L-cysteinylglycine [cytosol] + H+ [cytosol] + phosphate [cytosol]. L-cysteinylglycine transport via ABC system, encoded by (SA21178_RS16595 or SA21178_RS16575) or (SA21178_RS16605 or SA21178_RS16565) or (SA21178_RS16600 or SA21178_RS16580) or SA21178_RS06995 or (SA21178_RS15430 or SA21178_RS16585 or SA21178_RS16590).
- ATP [cytosol] + Choline [extracellular space] + H2O [cytosol] -> ADP [cytosol] + Choline [cytosol] + H+ [cytosol] + phosphate [cytosol]. choline transport via ABC system, encoded by (SA21178_RS18360 and SA21178_RS18375 and SA21178_RS18370 and SA21178_RS18365) or SA21178_RS12385.
- Choline [extracellular space] + H+ [extracellular space] <-> Choline [cytosol] + H+ [cytosol]. choline transport via proton symport, reversible, encoded by SA21178_RS11615.
- ATP [cytosol] + Choline sulfate [extracellular space] + H2O [cytosol] -> ADP [cytosol] + Choline sulfate [cytosol] + H+ [cytosol] + phosphate [cytosol]. Choline ABC transport, encoded by SA21178_RS18375 and SA21178_RS18370 and SA21178_RS18365 and SA21178_RS18360.
- CO2 [extracellular space] <-> CO2 [cytosol]. CO2 Transporter via Diffusion, no gene assigned.
- Co2+ [cytosol] <-> Co2+ [extracellular space]. cobalt transport in/out via permease (no H+), encoded by SA21178_RS18765 or SA21178_RS10840.
- ATP [cytosol] + L-Carnitine [extracellular space] + H2O [cytosol] -> ADP [cytosol] + L-Carnitine [cytosol] + H+ [cytosol] + phosphate [cytosol]. L-carnitine transport via ABC system, encoded by SA21178_RS18370 and SA21178_RS18375 and SA21178_RS18365 and SA21178_RS18360.
- ATP [cytosol] + crotonobetaine [extracellular space] + H2O [cytosol] -> ADP [cytosol] + crotonobetaine [cytosol] + H+ [cytosol] + phosphate [cytosol]. Crotono-betaine ABC transport, encoded by unknown genes and SA21178_RS12390.
- ATP [cytosol] + L-cysteine [extracellular space] + H2O [cytosol] -> ADP [cytosol] + L-cysteine [cytosol] + H+ [cytosol] + phosphate [cytosol]. L-cysteine transport via ABC system (EC 3.6.3.21), encoded by SA21178_RS18580.
- Cytidine [extracellular space] + H+ [extracellular space] -> Cytidine [cytosol] + H+ [cytosol]. cytidine transport in via proton symport, encoded by SA21178_RS09670.
- Cytidine [extracellular space] + Sodium [extracellular space] -> Cytidine [cytosol] + Sodium [cytosol]. Cytidine Transport in via Sodium Symport, encoded by SA21178_RS05725.
- Diacetyl [cytosol] + H+ [extracellular space] -> Diacetyl [extracellular space] + H+ [cytosol]. diacetyl transport out via proton antiport, no gene assigned.
- 2-deoxyadenosine [extracellular space] + H+ [extracellular space] <-> 2-deoxyadenosine [cytosol] + H+ [cytosol]. deoxyadenosine transport in via proton symport reversible, encoded by SA21178_RS09670 and unknown gene.
- D-alanine [extracellular space] + H+ [extracellular space] <-> D-alanine [cytosol] + H+ [cytosol]. D-Alanine Transport via Proton Symport, encoded by (SA21178_RS10015 or SA21178_RS18425) or SA21178_RS13400 or (unknown gene and (SA21178_RS10015 or SA21178_RS18425)).
- Deoxycytidine [extracellular space] + H+ [extracellular space] <-> Deoxycytidine [cytosol] + H+ [cytosol]. deoxycytidine transport in via proton symport reversible, encoded by SA21178_RS09670.
- ATP [cytosol] + Gemcitabine [extracellular space] + H2O [cytosol] -> ADP [cytosol] + Gemcitabine [cytosol] + H+ [cytosol] + phosphate [cytosol]. Gemcitabine (2,2-difluorodeoxycytidine) Purine nucleoside ABC transporter, no gene assigned.
- 2,2-Difluorodeoxyuridine [cytosol] -> 2,2-Difluorodeoxyuridine [extracellular space]. 2,2-Difluorodeoxyuridine export, no gene assigned.
- Deoxyguanosine [extracellular space] + H+ [extracellular space] -> Deoxyguanosine [cytosol] + H+ [cytosol]. deoxyguanosine transport in via proton symport, encoded by SA21178_RS09670.
- Deoxyinosine [extracellular space] + H+ [extracellular space] -> Deoxyinosine [cytosol] + H+ [cytosol]. deoxyinosine transport in via proton symport, encoded by SA21178_RS09670.
- ATP [cytosol] + 2-deoxy-D-ribose [extracellular space] + H2O [cytosol] -> ADP [cytosol] + 2-deoxy-D-ribose [cytosol] + H+ [cytosol] + phosphate [cytosol]. Deoxyribose transport via ABC system, encoded by unknown gene and SA21178_RS05910 and unknown genes.
- H+ [extracellular space] + D-serine [extracellular space] <-> H+ [cytosol] + D-serine [cytosol]. d_Serine transport via proton symport, encoded by SA21178_RS18425 or SA21178_RS10015.
- Deoxyuridine [extracellular space] + H+ [extracellular space] -> Deoxyuridine [cytosol] + H+ [cytosol]. deoxyuridine transport in via proton symport, encoded by SA21178_RS09670.
- H+ [extracellular space] + D-lactate [extracellular space] <-> H+ [cytosol] + D-lactate [cytosol]. D-Lactate Transport via Proton Symport, no gene assigned.
- Ethanol [extracellular space] + H+ [extracellular space] <-> Ethanol [cytosol] + H+ [cytosol]. ethanol reversible transport via proton symport, no gene assigned.
- L-Fucose 1-phosphate [extracellular space] + 2 phosphate [cytosol] <-> L-Fucose 1-phosphate [cytosol] + 2 phosphate [extracellular space]. Fucose 1-phosphate transport via phosphate antiport, encoded by SA21178_RS15525.
- ATP [cytosol] + Fe2+ [extracellular space] + H2O [cytosol] -> ADP [cytosol] + Fe2+ [cytosol] + H+ [cytosol] + phosphate [cytosol]. iron (II) transport via ABC system, encoded by SA21178_RS11345 or SA21178_RS08915.
- ATP [cytosol] + Fe3+ [extracellular space] + H2O [cytosol] -> ADP [cytosol] + Fe3+ [cytosol] + H+ [cytosol] + phosphate [cytosol]. iron (III) transport via ABC system (EC 3.6.3.30), no gene assigned.
- Fe3+ [extracellular space] -> Fe3+ [cytosol]. iron III transport, encoded by SA21178_RS12255 and unknown gene.
- ATP [cytosol] + Ferrichrome [extracellular space] + H2O [cytosol] -> ADP [cytosol] + Ferrichrome [cytosol] + H+ [cytosol] + phosphate [cytosol]. Ferrichrome transport via ABC module, encoded by ((SA21178_RS14395 or SA21178_RS14400) and SA21178_RS14405 and SA21178_RS14410) or unknown genes and SA21178_RS06355) or (SA21178_RS16775 and SA21178_RS16780) or (SA21178_RS16345 or SA21178_RS16770 or SA21178_RS08175).
- ATP [cytosol] + 2 Citrate [extracellular space] + Fe3+ [extracellular space] + H2O [cytosol] -> ADP [cytosol] + 2 Citrate [cytosol] + Fe3+ [cytosol] + H+ [cytosol] + phosphate [cytosol]. iron (III) dicitrate transport via ABC system, encoded by SA21178_RS14025.
- ATP [cytosol] + Folate [cytosol] + H2O [cytosol] -> ADP [cytosol] + Folate [extracellular space] + H+ [cytosol] + phosphate [cytosol]. Folate Transport by ABCa11, encoded by 904724.3.1197_26.peg or 904724.3.1199_27.peg.
- Formate [extracellular space] + H+ [extracellular space] <-> Formate [cytosol] + H+ [cytosol]. formate transport in via proton symport, encoded by SA21178_RS05680 or SA21178_RS18635.
- D-Fructose [extracellular space] + Phosphoenolpyruvate [cytosol] -> D-Fructose 1-phosphate [cytosol] + Pyruvate [cytosol]. D-fructose transport via PEP:Pyr PTS, encoded by SA21178_RS12510 and SA21178_RS12510 and unknown gene and SA21178_RS18230 and SA21178_RS12510.
- D-Glucose 6-phosphate [extracellular space] + 2 phosphate [cytosol] -> D-Glucose 6-phosphate [cytosol] + 2 phosphate [extracellular space]. Glucose-6-phosphate transport via phosphate antiport, encoded by SA21178_RS15525.
- galactitol [extracellular space] + Phosphoenolpyruvate [cytosol] -> Galactitol 1-phosphate [cytosol] + Pyruvate [cytosol]. Galactitol transport via PEP:Pyr PTS, encoded by SA21178_RS15365 and SA21178_RS15370 and SA21178_RS18230 and unknown gene and SA21178_RS15375.
- ATP [cytosol] + D-Galactose [extracellular space] + H2O [cytosol] -> ADP [cytosol] + D-Galactose [cytosol] + H+ [cytosol] + phosphate [cytosol]. D-galactose transport via ABC system (EC 3.6.3.17), no gene assigned.
- D-Glucosamine [extracellular space] + Phosphoenolpyruvate [cytosol] -> D-Glucosamine 6-phosphate [cytosol] + Pyruvate [cytosol]. D-glucosamine transport via PEP:Pyr PTS, encoded by SA21178_RS18230 and unknown gene.
- ATP [cytosol] + gamma-butyrobetaine [extracellular space] + H2O [cytosol] -> ADP [cytosol] + gamma-butyrobetaine [cytosol] + H+ [cytosol] + phosphate [cytosol]. gbbtn[c] ABC transport, encoded by unknown genes and SA21178_RS12390.
- D-gluconate [extracellular space] + H+ [extracellular space] <-> D-gluconate [cytosol] + H+ [cytosol]. D-gluconate transport via proton symport, reversible, encoded by SA21178_RS09180.
- ATP [cytosol] + D-glucose [extracellular space] + H2O [cytosol] -> ADP [cytosol] + D-glucose [cytosol] + H+ [cytosol] + phosphate [cytosol]. D-glucose transport via ABC system (EC 3.6.3.17), encoded by SA21178_RS15565.
- D-glucose [extracellular space] + Phosphoenolpyruvate [cytosol] -> D-Glucose 6-phosphate [cytosol] + Pyruvate [cytosol]. D-glucose transport via PEP:Pyr PTS, encoded by ((SA21178_RS08990 or SA21178_RS15640) and (SA21178_RS08990 or SA21178_RS09415 or SA21178_RS15640) and (SA21178_RS15640 or SA21178_RS08990)) or ((SA21178_RS08990 or SA21178_RS15640) and (SA21178_RS09415 or SA21178_RS08990 or SA21178_RS15640) and (SA21178_RS08990 or SA21178_RS15640) and SA21178_RS18230 and unknown gene) or (SA21178_RS15395 and SA21178_RS15395).
- ATP [cytosol] + L-glutamine [extracellular space] + H2O [cytosol] -> ADP [cytosol] + L-glutamine [cytosol] + H+ [cytosol] + phosphate [cytosol]. L-glutamine transport via ABC system (EC 3.6.3.21), encoded by 904724.3.2724_24.peg.
- ATP [cytosol] + L-glutamate [extracellular space] + H2O [cytosol] -> ADP [cytosol] + L-glutamate [cytosol] + H+ [cytosol] + phosphate [cytosol]. L-glutamate transport via ABC system (EC 3.6.3.21), encoded by SA21178_RS18210.
- L-glutamate [extracellular space] + H+ [extracellular space] <-> L-glutamate [cytosol] + H+ [cytosol]. L-glutamate transport via proton symport, reversible, encoded by SA21178_RS18735.
- ATP [cytosol] + Glycyl-L-asparagine [extracellular space] + H2O [cytosol] -> ADP [cytosol] + Glycyl-L-asparagine [cytosol] + H+ [cytosol] + phosphate [cytosol]. Glycyl-L-asparagine transport via ABC system, encoded by (SA21178_RS16595 or SA21178_RS16575) or (SA21178_RS16565 or SA21178_RS16605) or (SA21178_RS16600 or SA21178_RS16580) or SA21178_RS06995 or (SA21178_RS15430 or SA21178_RS16590 or SA21178_RS16585).
- ATP [cytosol] + Glycyl-L-aspartate [extracellular space] + H2O [cytosol] -> ADP [cytosol] + Glycyl-L-aspartate [cytosol] + H+ [cytosol] + phosphate [cytosol]. Glycyl-L-aspartate transport via ABC system, encoded by (SA21178_RS16575 or SA21178_RS16595) or (SA21178_RS16565 or SA21178_RS16605) or (SA21178_RS16580 or SA21178_RS16600) or SA21178_RS06995 or (SA21178_RS16585 or SA21178_RS16590 or SA21178_RS15430).
- ATP [cytosol] + glycine betaine [extracellular space] + H2O [cytosol] -> ADP [cytosol] + glycine betaine [cytosol] + H+ [cytosol] + phosphate [cytosol]. Glycine betaine transport via ABC system, encoded by (SA21178_RS12390 and unknown genes or SA21178_RS12390.
- glycine betaine [extracellular space] + H+ [extracellular space] <-> glycine betaine [cytosol] + H+ [cytosol]. Glycine betaine transport via proton symport, reversible, encoded by SA21178_RS06070 or SA21178_RS17830.
- Glycerol 3-phosphate [extracellular space] + H+ [extracellular space] -> Glycerol 3-phosphate [cytosol] + H+ [cytosol]. glycerol-3-phosphate transport in via proton symport irreversible, encoded by SA21178_RS12295.
- ATP [cytosol] + Gly-Cys [extracellular space] + H2O [cytosol] -> ADP [cytosol] + Gly-Cys [cytosol] + H+ [cytosol] + phosphate [cytosol]. Gly-Cys ABC transporter, encoded by (SA21178_RS16595 or SA21178_RS16575) or (SA21178_RS16605 or SA21178_RS16565) or (SA21178_RS16580 or SA21178_RS16600) or SA21178_RS06995 or (SA21178_RS16585 or SA21178_RS16590 or SA21178_RS15430).
- Glycerol [cytosol] <-> Glycerol [extracellular space]. Glycerol Transport via Channel, encoded by SA21178_RS17410.
- ATP [cytosol] + Glycyl-L-glutamine [extracellular space] + H2O [cytosol] -> ADP [cytosol] + Glycyl-L-glutamine [cytosol] + H+ [cytosol] + phosphate [cytosol]. Glycyl-L-glutamine transport via ABC system, encoded by (SA21178_RS16575 or SA21178_RS16595) or (SA21178_RS16605 or SA21178_RS16565) or (SA21178_RS16600 or SA21178_RS16580) or SA21178_RS06995 or (SA21178_RS16585 or SA21178_RS16590 or SA21178_RS15430).
- ATP [cytosol] + Glycyl-L-glutamate [extracellular space] + H2O [cytosol] -> ADP [cytosol] + Glycyl-L-glutamate [cytosol] + H+ [cytosol] + phosphate [cytosol]. Glycyl-L-glutamate transport via ABC system, encoded by (SA21178_RS16575 or SA21178_RS16595) or (SA21178_RS16565 or SA21178_RS16605) or (SA21178_RS16580 or SA21178_RS16600) or SA21178_RS06995 or (SA21178_RS15430 or SA21178_RS16590 or SA21178_RS16585).
- Glycylleucine [extracellular space] + H+ [extracellular space] -> Glycylleucine [cytosol] + H+ [cytosol]. Transport of Glycylleucine by the Apical Pept1 Amino Acid Transporters, encoded by (SA21178_RS16595 or SA21178_RS16575) or (SA21178_RS16565 or SA21178_RS16605) or (SA21178_RS16580 or SA21178_RS16600) or SA21178_RS06995 or (SA21178_RS15430 or SA21178_RS16590 or SA21178_RS16585).
- ATP [cytosol] + Glycyl-L-methionine [extracellular space] + H2O [cytosol] -> ADP [cytosol] + Glycyl-L-methionine [cytosol] + H+ [cytosol] + phosphate [cytosol]. Glycyl-L-methionine transport via ABC system, encoded by (SA21178_RS16575 or SA21178_RS16595) or (SA21178_RS16565 or SA21178_RS16605) or (SA21178_RS16580 or SA21178_RS16600) or SA21178_RS06995 or (SA21178_RS16590 or SA21178_RS16585 or SA21178_RS15430).

Subsystem: Transport, extracellular